Mycoplasmatales_NWS_MAG_00008__testmultiplegenomes_RAST_fbamodel_SEED_model (TheMEMOLab/SalmonMicrobialGenomeAtlas_SMGA): Galactose metabolism
Organism: an organism or community that the file does not name
6 reactions and 5 genes.
The model file names no subsystems; reactions are grouped by the subsystem or pathway that their identifiers have in BiGG, VMH, KEGG or MetaCyc, so a group may be only a fragment of its pathway.

- ATP + D-Tagatose 6-phosphate <-> ADP + H+ + D-Tagatose 1,6-biphosphate in the cytosol_0. ATP:D-tagatose-6-phosphate 1-phosphotransferase (EC 2.7.1.11, 2.7.1.144, 2.7.1.56), encoded by Mycoplasmatales_NWS_MAG_00008__testmultiplegenomes.RAST.CDS.691.
- H2O + Sucrose -> D-Glucose + D-Fructose in the cytosol_0. sucrose glucohydrolase (EC 3.2.1.10, 3.2.1.20, 3.2.1.48), encoded by Mycoplasmatales_NWS_MAG_00008__testmultiplegenomes.RAST.CDS.204.
- Dulcose + Protein N-pros-phosphohistidine <-> Galactitol 1-phosphate + Protein histidine in the cytosol_0. Protein-N(pai)-phosphohistidine:sugar N(pai)-phosphotransferase (EC 2.7.1.69), encoded by Mycoplasmatales_NWS_MAG_00008__testmultiplegenomes.RAST.CDS.1390 or Mycoplasmatales_NWS_MAG_00008__testmultiplegenomes.RAST.CDS.1390.
- UTP + D-Galactose 1-phosphate -> PPi + UDP-galactose in the cytosol_0. UTP alpha D galactose 1 phosphate uridylyltransferase (EC 2.7.7.10), encoded by Mycoplasmatales_NWS_MAG_00008__testmultiplegenomes.RAST.CDS.1232.
- UDP-glucose + D-Galactose 1-phosphate <-> UDP-galactose + Glucose-1-phosphate in the cytosol_0. UDPglucose:alpha-D-galactose-1-phosphate uridylyltransferase (EC 2.7.7.12), encoded by Mycoplasmatales_NWS_MAG_00008__testmultiplegenomes.RAST.CDS.1232.
- H2O + N-Acetyl-D-galactosamine 6-phosphate <-> Acetate + D-Galactosamine 6-phosphate in the cytosol_0. N-Acetyl-D-galactosamine 6-phosphate amidohydrolase (EC 3.5.1.25), encoded by Mycoplasmatales_NWS_MAG_00008__testmultiplegenomes.RAST.CDS.1304.